Tryptophan metabolism - Sphingorhabdus sp. M41
KEGG pathway sphg00380
Organism: Sphingorhabdus sp. M41 (Prokaryotes > Bacteria > Alphaproteobacteria > Sphingorhabdus)
The steps and any description are KEGG's general ones. This genome's genes are matched to them by orthology.
Class: Metabolism > Amino acid metabolism

[Reactions]
* L-Tryptophan => L-Formylkynurenine. L-Tryptophan + Oxygen <=> L-Formylkynurenine (R00678, EC 1.13.11.11, 1.13.11.52). Catalysed by tryptophan 2,3-dioxygenase: AZE99_12205; indoleamine 2,3-dioxygenase: AZE99_10335.
* L-Formylkynurenine => L-Kynurenine. L-Formylkynurenine + H2O <=> Formate + L-Kynurenine (R01959, EC 3.5.1.9). Catalysed by arylformamidase: AZE99_14290.
* 3-Hydroxyanthranilate => Cinnavalininate. 2 3-Hydroxyanthranilate + 4 Oxygen <=> Cinnavalininate + 2 Superoxide + 2 Hydrogen peroxide + 2 H+ (R02670, EC 1.11.1.21, 1.11.1.6). Catalysed by catalase: AZE99_09310; catalase-peroxidase: AZE99_04455, AZE99_08305.
* Indole-3-acetaldehyde => Indole-3-acetate. Indole-3-acetaldehyde + NAD+ + H2O <=> Indole-3-acetate + NADH + H+ (R02678, EC 1.2.1.3). Catalysed by aldehyde dehydrogenase (NAD+): AZE99_02450, AZE99_00710, AZE99_00795, AZE99_14660, AZE99_04640.
* Formylanthranilate => Anthranilate. Formylanthranilate + H2O <=> Formate + Anthranilate (R00988, EC 3.5.1.9). Catalysed by arylformamidase: AZE99_14290.
* 2-Oxoadipate => Glutaryl-CoA. 2-Oxoadipate + CoA + NAD+ <=> Glutaryl-CoA + CO2 + NADH + H+ (R01933, EC 1.2.1.-). Catalysed by dihydrolipoyl dehydrogenase: AZE99_01220, AZE99_07015, AZE99_07795; 2-oxoglutarate dehydrogenase E2 component (dihydrolipoamide succinyltransferase): AZE99_01215.
* Crotonoyl-CoA => (S)-3-Hydroxybutanoyl-CoA. (S)-3-Hydroxybutanoyl-CoA <=> Crotonoyl-CoA + H2O (R03026, EC 4.2.1.17). Catalysed by enoyl-CoA hydratase: AZE99_10510; 3-hydroxyacyl-CoA dehydrogenase / enoyl-CoA hydratase / 3-hydroxybutyryl-CoA epimerase: AZE99_15795.
* (S)-3-Hydroxybutanoyl-CoA => Acetoacetyl-CoA. (S)-3-Hydroxybutanoyl-CoA + NAD+ <=> Acetoacetyl-CoA + NADH + H+ (R01975, EC 1.1.1.35). Catalysed by 3-hydroxyacyl-CoA dehydrogenase / enoyl-CoA hydratase / 3-hydroxybutyryl-CoA epimerase: AZE99_15795.
* Acetoacetyl-CoA => Acetyl-CoA. 2 Acetyl-CoA <=> CoA + Acetoacetyl-CoA (R00238, EC 2.3.1.9). Catalysed by acetyl-CoA C-acetyltransferase: AZE99_15790, AZE99_08590, AZE99_14055, AZE99_14500, AZE99_14550, AZE99_03145.
* 5-Hydroxy-L-tryptophan => 5-Hydroxy-N-formylkynurenine. 5-Hydroxy-L-tryptophan + Oxygen <=> 5-Hydroxy-N-formylkynurenine (R02702, EC 1.13.11.52). Catalysed by indoleamine 2,3-dioxygenase: AZE99_10335.
* 5-Hydroxy-N-formylkynurenine => 5-Hydroxykynurenine. 5-Hydroxy-N-formylkynurenine + H2O <=> 5-Hydroxykynurenine + Formate (R04911, EC 3.5.1.9). Catalysed by arylformamidase: AZE99_14290.
* 5-Hydroxyindoleacetaldehyde => 5-Hydroxyindoleacetate. 5-Hydroxyindoleacetaldehyde + NAD+ + H2O <=> 5-Hydroxyindoleacetate + H+ + NADH (R04903, EC 1.2.1.3). Catalysed by aldehyde dehydrogenase (NAD+): AZE99_02450, AZE99_00710, AZE99_00795, AZE99_14660, AZE99_04640.
* Serotonin => Formyl-5-hydroxykynurenamine. Serotonin + Oxygen <=> Formyl-5-hydroxykynurenamine (R02909, EC 1.13.11.52). Catalysed by indoleamine 2,3-dioxygenase: AZE99_10335.
* Melatonin => Formyl-N-acetyl-5-methoxykynurenamine. Melatonin + Oxygen <=> Formyl-N-acetyl-5-methoxykynurenamine (R03628, EC 1.13.11.52). Catalysed by indoleamine 2,3-dioxygenase: AZE99_10335.
